# Homologous recombination - Arthrobacter sp. YN
KEGG pathway arn03440
Organism: Arthrobacter sp. YN (Prokaryotes > Bacteria > Actinomycetota > Arthrobacter)
Genes are placed on KEGG's reference pathway by orthology. The organism may not use every step.
Only part of this genome's gene assignments is listed here.
Class: Genetic Information Processing > Replication and repair

Homologous recombination (HR) is essential for the accurate repair of DNA double-strand breaks (DSBs), potentially lethal lesions. HR takes place in the late S-G2 phase of the cell cycle and involves the generation of a single-stranded region of DNA, followed by strand invasion, formation of a Holliday junction, DNA synthesis using the intact strand as a template, branch migration and resolution. It is investigated that RecA/Rad51 family proteins play a central role. The breast cancer susceptibility protein Brca2 and the RecQ helicase BLM (Bloom syndrome mutated) are tumor suppressors that maintain genome integrity, at least in part, through HR.

[Genes]
CGK93_08095: polyribonucleotide nucleotidyltransferase [K00962; EC 2.7.7.8]
CGK93_13330: crossover junction endodeoxyribonuclease RuvC [K01159; EC 3.1.21.10]
CGK93_14055: replicative DNA helicase [K02314; EC 5.6.2.3]
CGK93_23005: replicative DNA helicase [K02314; EC 5.6.2.3]
CGK93_07705: DNA primase [K02316; EC 2.7.7.101]
CGK93_12065: DNA polymerase I [K02335; EC 2.7.7.7]
CGK93_08885: DNA polymerase III subunit alpha [K02337; EC 2.7.7.7]
CGK93_00020: DNA polymerase III subunit beta [K02338; EC 2.7.7.7]
holA (CGK93_13065): DNA polymerase III subunit delta [K02340; EC 2.7.7.7]
CGK93_04505: DNA polymerase III subunit delta' [K02341; EC 2.7.7.7]
CGK93_14930: exonuclease [K02342; EC 2.7.7.7]
CGK93_15830: DNA polymerase III subunit epsilon [K02342; EC 2.7.7.7]
CGK93_03475: AAA family ATPase [K02343; EC 2.7.7.7]
CGK93_14895: chromosome segregation protein SMC [K03546]
CGK93_13320: Holliday junction branch migration DNA helicase RuvB [K03551; EC 5.6.2.4]
recA (CGK93_08220): recombination protein RecA [K03553]
recN (CGK93_08545): DNA repair protein RecN (Recombination protein N) [K03631]
CGK93_04380: recombinase RecQ [K03654; EC 5.6.2.4]
CGK93_04925: recombinase RecQ [K03654; EC 5.6.2.4]
CGK93_14530: ATP-dependent DNA helicase RecG [K03655; EC 5.6.2.4]
pcrA (CGK93_05380): DNA helicase PcrA [K03657; EC 5.6.2.4]
CGK93_15815: DNA helicase UvrD [K03657; EC 5.6.2.4]
CGK93_13125: primosomal protein N' [K04066; EC 5.6.2.4]
